One subsystem of GFM_TBepimetabat2973_SEED_model (celawson87/reverseEcology), a genome-scale metabolic model of an organism or community that the file does not name: 24 reactions and 7 genes.
The model file names no subsystems; reactions are grouped by the subsystem or pathway that their identifiers have in BiGG, VMH, KEGG or MetaCyc, so a group may be only a fragment of its pathway.

1. Hexadecanoyl-[acyl-carrier protein]:malonyl-CoA, EC 1.3.1.9
   H+ + NADH + (2E)-Hexadecenoyl-[acp] => hexadecanoyl-acp + NAD  (cytosol_0)
   Genes: kb|g.236053.CDS.158

2. hexadecanoyl-ACP:[acyl-carrier-protein] transferase, EC 2.3.1.2
   hexadecanoyl-acp + CoA <=> Palmitoyl-CoA + ACP  (cytosol_0)
   Genes: kb|g.236053.CDS.202

3. malonyl-ACP:[acyl-carrier-protein] transferase, EC 2.3.1.39
   ACP + Malonyl-CoA <=> Malonyl-acyl-carrierprotein- + CoA  (cytosol_0)
   Genes: kb|g.236053.CDS.202

4. butyryl-[acyl-carrier protein]:malonyl-[acyl-carrier-protein], EC 2.3.1.86
   Butyryl-ACP + H+ + Malonyl-acyl-carrierprotein- => ACP + CO2 + 3-Oxohexanoyl-[acp]  (cytosol_0)
   Genes: unknown gene and kb|g.236053.CDS.199

5. (3R)-3-Hydroxyhexanoyl-[acyl-carrier-protein]:NADP+ oxidoreductase, EC 2.3.1.86
   NADP + D-3-Hydroxyhexanoyl-[acp] <=> H+ + 3-Oxohexanoyl-[acp] + NADPH  (cytosol_0)
   Genes: kb|g.236053.CDS.617 or kb|g.236053.CDS.201 or kb|g.236053.CDS.91 or kb|g.236053.CDS.264

6. acetyl-CoA:[acyl-carrier-protein] S-acetyltransferase, EC 2.3.1.86
   ACP + Acetyl-CoA <=> CoA + Acetyl-ACP  (cytosol_0)
   Genes: unknown gene and kb|g.236053.CDS.199

7. Acyl-[acyl-carrier-protein]:malonyl-[acyl-carrier-protein], EC 2.3.1.86
   H+ + Malonyl-acyl-carrierprotein- + Acetyl-ACP => ACP + CO2 + Acetoacetyl-ACP  (cytosol_0)
   Genes: unknown gene and kb|g.236053.CDS.199

8. (3R)-3-Hydroxybutanoyl-[acyl-carrier protein]:NADP+ oxidoreductase, EC 2.3.1.86
   NADP + (R)-3-Hydroxybutanoyl-[acyl-carrier protein] <=> H+ + Acetoacetyl-ACP + NADPH  (cytosol_0)
   Genes: kb|g.236053.CDS.617 or kb|g.236053.CDS.201 or kb|g.236053.CDS.91 or kb|g.236053.CDS.264

9. hexanoyl-[acyl-carrier protein]:malonyl-[acyl-carrier-protein], EC 2.3.1.86
   H+ + Hexanoyl-ACP + Malonyl-acyl-carrierprotein- => ACP + CO2 + 3-oxooctanoyl-acp  (cytosol_0)
   Genes: unknown gene and kb|g.236053.CDS.199

10. (3R)-3-Hydroxyoctanoyl-[acyl-carrier-protein]:NADP+ oxidoreductase, EC 2.3.1.86
   (R)-3-Hydroxyoctanoyl-[acyl-carrier protein] + NADP <=> H+ + 3-oxooctanoyl-acp + NADPH  (cytosol_0)
   Genes: kb|g.236053.CDS.617 or kb|g.236053.CDS.201 or kb|g.236053.CDS.91 or kb|g.236053.CDS.264

11. dodecanoyl-[acyl-carrier-protein]:malonyl-[acyl-carrier-protein], EC 2.3.1.86
   H+ + Malonyl-acyl-carrierprotein- + Dodecanoyl-ACP => ACP + CO2 + 3-oxotetradecanoyl-acp  (cytosol_0)
   Genes: unknown gene and kb|g.236053.CDS.199

12. (3R)-3-Hydroxytetradecanoyl-[acyl-carrier-protein]:NADP+, EC 2.3.1.86
   HMA + NADP <=> H+ + 3-oxotetradecanoyl-acp + NADPH  (cytosol_0)
   Genes: kb|g.236053.CDS.617 or kb|g.236053.CDS.201 or kb|g.236053.CDS.91 or kb|g.236053.CDS.264

13. Decanoyl-[acyl-carrier protein]:malonyl-[acyl-carrier-protein], EC 2.3.1.86
   Decanoyl-ACP + H+ + Malonyl-acyl-carrierprotein- => 3-oxododecanoyl-acp + ACP + CO2  (cytosol_0)
   Genes: unknown gene and kb|g.236053.CDS.199

14. (3R)-3-Hydroxydodecanoyl-[acyl-carrier-protein]:NADP+ oxidoreductase, EC 2.3.1.86
   NADP + D-3-Hydroxydodecanoyl-[acp] <=> 3-oxododecanoyl-acp + H+ + NADPH  (cytosol_0)
   Genes: kb|g.236053.CDS.617 or kb|g.236053.CDS.201 or kb|g.236053.CDS.91 or kb|g.236053.CDS.264

15. Tetradecanoyl-[acyl-carrier protein]:malonyl-[acyl-carrier-protein], EC 2.3.1.86
   H+ + Malonyl-acyl-carrierprotein- + Myristoyl-ACP => ACP + 3-oxohexadecanoyl-acp + CO2  (cytosol_0)
   Genes: unknown gene and kb|g.236053.CDS.199

16. (3R)-3-Hydroxypalmitoyl-[acyl-carrier-protein]:NADP+ oxidoreductase, EC 2.3.1.86
   R-3-hydroxypalmitoyl-acyl-carrierprotein- + NADP <=> 3-oxohexadecanoyl-acp + H+ + NADPH  (cytosol_0)
   Genes: kb|g.236053.CDS.617 or kb|g.236053.CDS.201 or kb|g.236053.CDS.91 or kb|g.236053.CDS.264

17. Octanoyl-[acyl-carrier protein]:malonyl-[acyl-carrier-protein], EC 2.3.1.86
   H+ + Malonyl-acyl-carrierprotein- + Octanoyl-ACP => ACP + CO2 + 3-oxodecanoyl-acp  (cytosol_0)
   Genes: unknown gene and kb|g.236053.CDS.199

18. (3R)-3-Hydroxydecanoyl-[acyl-carrier-protein]:NADP+ oxidoreductase, EC 2.3.1.86
   (R)-3-Hydroxydecanoyl-[acyl-carrier protein] + NADP <=> H+ + 3-oxodecanoyl-acp + NADPH  (cytosol_0)
   Genes: kb|g.236053.CDS.617 or kb|g.236053.CDS.201 or kb|g.236053.CDS.91 or kb|g.236053.CDS.264

19. Dodecanoyl-[acyl-carrier protein]:malonyl-CoA, EC 1.3.1.9
   H+ + (2E)-Dodecenoyl-[acp] + NADH => Dodecanoyl-ACP + NAD  (cytosol_0)
   Genes: kb|g.236053.CDS.158

20. Butyryl-[acyl-carrier protein]:malonyl-CoA, EC 1.3.1.9
   H+ + NADH + But-2-enoyl-[acyl-carrier protein] => Butyryl-ACP + NAD  (cytosol_0)
   Genes: kb|g.236053.CDS.158

21. Octanoyl-[acyl-carrier protein]:malonyl-CoA, EC 1.3.1.9
   (2E)-Octenoyl-[acp] + H+ + NADH => Octanoyl-ACP + NAD  (cytosol_0)
   Genes: kb|g.236053.CDS.158

22. Tetradecanoyl-[acyl-carrier protein]:malonyl-CoA, EC 1.3.1.9
   H+ + (2E)-Tetradecenoyl-[acp] + NADH => NAD + Myristoyl-ACP  (cytosol_0)
   Genes: kb|g.236053.CDS.158

23. Hexanoyl-[acyl-carrier protein]:malonyl-CoA, EC 1.3.1.9
   H+ + NADH + (2E)-Hexenoyl-[acp] => Hexanoyl-ACP + NAD  (cytosol_0)
   Genes: kb|g.236053.CDS.158

24. Decanoyl-[acyl-carrier protein]:malonyl-CoA, EC 1.3.1.9
   (2E)-Decenoyl-[acp] + H+ + NADH => Decanoyl-ACP + NAD  (cytosol_0)
   Genes: kb|g.236053.CDS.158

Subsystem: Fatty acid biosynthesis